Galactose metabolism in Blautia sp. 2789STDY5834862 (metagenomic species pangenome msp_1403)
Subsystem of Gut microbiome atlas model msp_1403, a genome-scale metabolic model of Blautia sp. 2789STDY5834862 (metagenomic species pangenome msp_1403). It holds 10 reactions.
The model file names no subsystems; reactions are grouped by the subsystem or pathway that their identifiers have in BiGG, VMH, KEGG or MetaCyc, so a group may be only a fragment of its pathway.

1. alpha-D-Glucoside glucohydrolase, EC 3.2.1.20, 3.2.1.26, 3.2.1.48
   H2O + Sucrose => D-Glucose + D-Fructose  (cytosol)

2. ATP:D-galactose 1-phosphotransferase, EC 2.7.1.6
   ATP + Galactose => ADP + D-Galactose 1-phosphate  (cytosol)

3. UDPglucose:alpha-D-galactose-1-phosphate uridylyltransferase, EC 2.7.7.12
   UDP-glucose + D-Galactose 1-phosphate <=> UDP-galactose + Glucose-1-phosphate  (cytosol)

4. UDP-D-galactopyranose furanomutase, EC 5.4.99.9
   UDP-galactose <=> UDP-D-galacto-1,4-furanose  (cytosol)

5. Raffinose fructohydrolase, EC 3.2.1.26
   H2O + Melitose => D-Fructose + Melibiose  (cytosol)

6. ATP:D-tagatose-6-phosphate 1-phosphotransferase, EC 2.7.1.11, 2.7.1.144, 2.7.1.145, 2.7.1.56
   ATP + D-Tagatose 6-phosphate => ADP + D-Tagatose 1,6-biphosphate  (cytosol)

7. ITP:D-Tagatose 6-phosphate 1-phosphotransferase, EC 2.7.1.11
   ITP + D-Tagatose 6-phosphate <=> IDP + D-Tagatose 1,6-biphosphate  (cytosol)

8. CTP:D-Tagatose 6-phosphate 1-phosphotransferase, EC 2.7.1.11
   CTP + D-Tagatose 6-phosphate => CDP + D-Tagatose 1,6-biphosphate  (cytosol)

9. UTP:D-Tagatose 6-phosphate 1-phosphotransferase, EC 2.7.1.11
   UTP + D-Tagatose 6-phosphate => UDP + D-Tagatose 1,6-biphosphate  (cytosol)

10. Stachyose fructohydrolase, EC 3.2.1.26
   H2O + Stachyose => D-Fructose + Manninotriose  (cytosol)